Microbial metabolism in diverse environments - Ectopseudomonas mendocina ymp (part 1 of 2)
KEGG pathway pmy01120
Organism: Ectopseudomonas mendocina ymp (Prokaryotes > Bacteria > other Gammaproteobacteria > Ectopseudomonas)
Genes are placed on KEGG's reference pathway by orthology. The organism may not use every step.
Class: Pathway map

## Methylcitrate cycle (module M00982, complete in this genome)
Step 1: Oxaloacetate + Propanoyl-CoA <=> 2-Methylcitrate. 2-Methylcitrate + CoA <=> Propanoyl-CoA + Oxaloacetate + H2O (R00931, EC 2.3.3.5). Catalysed by 2-methylcitrate synthase: Pmen_2081.
Step 2: 2-Methylcitrate <=> 2-Methyl-trans-aconitate. 2-Methylcitrate <=> 2-Methyl-trans-aconitate + H2O (R11263, EC 4.2.1.117). Catalysed by 2-methylcitrate dehydratase (2-methyl-trans-aconitate forming): Pmen_2082.
Step 3: 2-Methyl-trans-aconitate <=> (Z)-But-2-ene-1,2,3-tricarboxylate (R11264, EC 5.3.3.-). Catalysed by 2-methylaconitate isomerase: Pmen_2083.
Step 4: (Z)-But-2-ene-1,2,3-tricarboxylate <=> (2S,3R)-3-Hydroxybutane-1,2,3-tricarboxylate. (2S,3R)-3-Hydroxybutane-1,2,3-tricarboxylate <=> (Z)-But-2-ene-1,2,3-tricarboxylate + H2O (R04425, EC 4.2.1.99). Catalysed by aconitate hydratase 2 / 2-methylisocitrate dehydratase: Pmen_2578; aconitate hydratase A / 2-methylisocitrate dehydratase: Pmen_1903.
Step 5: (2S,3R)-3-Hydroxybutane-1,2,3-tricarboxylate <=> Succinate. (2S,3R)-3-Hydroxybutane-1,2,3-tricarboxylate <=> Pyruvate + Succinate (R00409, EC 4.1.3.30). Catalysed by isocitrate/methylisocitrate lyase: Pmen_2407; methylisocitrate lyase: Pmen_2080.
Step 6: Succinate <=> Fumarate. Quinone + Succinate <=> Hydroquinone + Fumarate (R02164, EC 1.3.5.1). Catalysed by succinate dehydrogenase flavoprotein subunit: Pmen_2505; succinate dehydrogenase iron-sulfur subunit: Pmen_2504; succinate dehydrogenase cytochrome b subunit: Pmen_2507; succinate dehydrogenase membrane anchor subunit: Pmen_2506.
Step 7: Fumarate <=> (S)-Malate. (S)-Malate <=> Fumarate + H2O (R01082, EC 4.2.1.2). Catalysed by fumarate hydratase, class I: Pmen_3265; fumarate hydratase, class II: Pmen_1689.
Step 8: (S)-Malate <=> Oxaloacetate. (S)-Malate + Quinone <=> Oxaloacetate + Hydroquinone (R00361, EC 1.1.5.4). Catalysed by malate dehydrogenase (quinone): Pmen_3093, Pmen_3677.

## Pentose phosphate pathway, non-oxidative phase, fructose-6P => ribose-5P (module M00007, complete in this genome)
Step 1: D-Fructose 6-phosphate + D-Glyceraldehyde 3-phosphate <=> D-Erythrose 4-phosphate + D-Xylulose 5-phosphate (R01067, EC 2.2.1.1). Catalysed by transketolase: Pmen_0458.
Step 2: D-Erythrose 4-phosphate + D-Fructose 6-phosphate <=> Sedoheptulose 7-phosphate + D-Glyceraldehyde 3-phosphate. Sedoheptulose 7-phosphate + D-Glyceraldehyde 3-phosphate <=> D-Erythrose 4-phosphate + D-Fructose 6-phosphate (R08575, EC 2.2.1.2). Catalysed by transaldolase: Pmen_1931.
Step 3: Sedoheptulose 7-phosphate + D-Glyceraldehyde 3-phosphate <=> D-Ribose 5-phosphate + D-Xylulose 5-phosphate (R01641, EC 2.2.1.1). Catalysed by transketolase: Pmen_0458.
Step 4: D-Xylulose 5-phosphate <=> D-Ribulose 5-phosphate. D-Ribulose 5-phosphate <=> D-Xylulose 5-phosphate (R01529, EC 5.1.3.1). Catalysed by ribulose-phosphate 3-epimerase: Pmen_3999.
Step 5: D-Ribulose 5-phosphate <=> D-Ribose 5-phosphate. D-Ribose 5-phosphate <=> D-Ribulose 5-phosphate (R01056, EC 5.3.1.6). Catalysed by ribose 5-phosphate isomerase A: Pmen_4223.

## Entner-Doudoroff pathway, glucose-6P => glyceraldehyde-3P + pyruvate (module M00008, complete in this genome)
Step 1: beta-D-Glucose 6-phosphate <=> D-Glucono-1,5-lactone 6-phosphate. beta-D-Glucose 6-phosphate + NADP+ <=> D-Glucono-1,5-lactone 6-phosphate + NADPH + H+ (R02736, EC 1.1.1.363, 1.1.1.49). Catalysed by glucose-6-phosphate 1-dehydrogenase: Pmen_3143, Pmen_4486.
Step 2: D-Glucono-1,5-lactone 6-phosphate <=> 6-Phospho-D-gluconate. D-Glucono-1,5-lactone 6-phosphate + H2O <=> 6-Phospho-D-gluconate (R02035, EC 3.1.1.31). Catalysed by 6-phosphogluconolactonase: Pmen_3142.
Step 3: 6-Phospho-D-gluconate <=> 2-Dehydro-3-deoxy-6-phospho-D-gluconate. 6-Phospho-D-gluconate <=> 2-Dehydro-3-deoxy-6-phospho-D-gluconate + H2O (R02036, EC 4.2.1.12). Catalysed by phosphogluconate dehydratase: Pmen_1312.
Step 4: 2-Dehydro-3-deoxy-6-phospho-D-gluconate <=> D-Glyceraldehyde 3-phosphate + Pyruvate (R05605, EC 4.1.2.14). Catalysed by 2-dehydro-3-deoxyphosphogluconate aldolase / (4S)-4-hydroxy-2-oxoglutarate aldolase: Pmen_3141.

## Assimilatory sulfate reduction, sulfate => H2S (module M00176, complete in this genome)
Step 1: Sulfate <=> Adenylyl sulfate. ATP + Sulfate <=> Diphosphate + Adenylyl sulfate (R00529, EC 2.7.7.4). Catalysed by bifunctional enzyme CysN/CysC: Pmen_0891; sulfate adenylyltransferase subunit 2: Pmen_0890.
Step 2: Adenylyl sulfate <=> 3'-Phosphoadenylyl sulfate. ATP + Adenylyl sulfate <=> ADP + 3'-Phosphoadenylyl sulfate (R00509, EC 2.7.1.25). Catalysed by adenylylsulfate kinase: Pmen_1862; bifunctional enzyme CysN/CysC: Pmen_0891.
Step 3: 3'-Phosphoadenylyl sulfate <=> Sulfite. Thioredoxin + 3'-Phosphoadenylyl sulfate <=> Thioredoxin disulfide + Sulfite + Adenosine 3',5'-bisphosphate (R02021, EC 1.8.4.8). Catalysed by phosphoadenosine phosphosulfate reductase: Pmen_2545.
Step 4: Sulfite <=> Hydrogen sulfide. Hydrogen sulfide + 3 NADP+ + 3 H2O <=> Sulfite + 3 NADPH + 3 H+ (R00858, EC 1.8.1.2). Catalysed by sulfite reductase (NADPH) flavoprotein alpha-component: Pmen_0793; sulfite reductase (NADPH) hemoprotein beta-component: Pmen_2147.

## Assimilatory nitrate reduction, nitrate => ammonia (module M00531, complete in this genome)
Step 1: Nitrate <=> Nitrite. Nitrite + Acceptor + H2O <=> Nitrate + Reduced acceptor (R00798, EC 1.7.99.-). Catalysed by assimilatory nitrate reductase catalytic subunit: Pmen_2094; nitrate reductase (cytochrome): Pmen_2981; nitrate reductase (cytochrome), electron transfer subunit: Pmen_2982.
Step 2: Nitrite <=> Ammonia. Ammonia + 3 NAD+ + 2 H2O <=> Nitrite + 3 NADH + 3 H+ (R00787, EC 1.7.1.4). Catalysed by nitrite reductase [NAD(P)H] small subunit: Pmen_2095; nitrite reductase [NAD(P)H] large subunit: Pmen_2096. Alternatively: Ammonia + 3 NADP+ + 2 H2O <=> Nitrite + 3 NADPH + 3 H+ (R00789, EC 1.7.1.4). Catalysed by nitrite reductase [NAD(P)H] small subunit: Pmen_2095; nitrite reductase [NAD(P)H] large subunit: Pmen_2096.

## Phosphate acetyltransferase-acetate kinase pathway, acetyl-CoA => acetate (module M00579, complete in this genome)
Step 1: Acetyl-CoA <=> Acetyl phosphate. Acetyl-CoA + Orthophosphate <=> CoA + Acetyl phosphate (R00230, EC 2.3.1.8). Catalysed by phosphate acetyltransferase: Pmen_3645.
Step 2: Acetyl phosphate <=> Acetate. ATP + Acetate <=> ADP + Acetyl phosphate (R00315, EC 2.7.2.1). Catalysed by acetate kinase: Pmen_3644.

## Reductive pentose phosphate cycle (Calvin cycle) (module M00165, partly present)
Step 1: CO2 + D-Ribulose 1,5-bisphosphate <=> 3-Phospho-D-glycerate. Reaction R00024. No gene is listed for this step.
Step 2: 3-Phospho-D-glycerate <=> 3-Phospho-D-glyceroyl phosphate. ATP + 3-Phospho-D-glycerate <=> ADP + 3-Phospho-D-glyceroyl phosphate (R01512, EC 2.7.2.3). Catalysed by phosphoglycerate kinase: Pmen_0460.
Step 3: 3-Phospho-D-glyceroyl phosphate <=> D-Glyceraldehyde 3-phosphate. D-Glyceraldehyde 3-phosphate + Orthophosphate + NAD+ <=> 3-Phospho-D-glyceroyl phosphate + NADH + H+ (R01061, EC 1.2.1.12). Catalysed by glyceraldehyde 3-phosphate dehydrogenase (phosphorylating): Pmen_1311, Pmen_1451, Pmen_1594.
Step 4: D-Glyceraldehyde 3-phosphate <=> Glycerone phosphate (R01015, EC 5.3.1.1). Catalysed by triosephosphate isomerase (TIM): Pmen_3612.
Step 5: D-Glyceraldehyde 3-phosphate + Glycerone phosphate <=> D-Fructose 1,6-bisphosphate. D-Fructose 1,6-bisphosphate <=> Glycerone phosphate + D-Glyceraldehyde 3-phosphate (R01068, EC 4.1.2.13). Catalysed by fructose-bisphosphate aldolase, class II: Pmen_0462.
Step 6: D-Fructose 1,6-bisphosphate <=> D-Fructose 6-phosphate. D-Fructose 1,6-bisphosphate + H2O <=> D-Fructose 6-phosphate + Orthophosphate (R00762, EC 3.1.3.11). Catalysed by fructose-1,6-bisphosphatase I: Pmen_0508.
Step 7: D-Fructose 6-phosphate + D-Glyceraldehyde 3-phosphate <=> D-Erythrose 4-phosphate + D-Xylulose 5-phosphate. Reaction R01067 (Pmen_0458), as in step 1 of module M00007.
Step 8: D-Erythrose 4-phosphate + Glycerone phosphate <=> Sedoheptulose 1,7-bisphosphate. Sedoheptulose 1,7-bisphosphate <=> Glycerone phosphate + D-Erythrose 4-phosphate (R01829, EC 4.1.2.13). Catalysed by fructose-bisphosphate aldolase, class II: Pmen_0462.
Step 9: From the product of step 7: D-Erythrose 4-phosphate + D-Fructose 6-phosphate <=> Sedoheptulose 7-phosphate + D-Glyceraldehyde 3-phosphate. Reaction R08575 (Pmen_1931), as in step 2 of module M00007.
Step 10: From the product of step 8: Sedoheptulose 1,7-bisphosphate <=> Sedoheptulose 7-phosphate. Reaction R01845. No gene is listed for this step.
Step 11: Sedoheptulose 7-phosphate + D-Glyceraldehyde 3-phosphate <=> D-Ribose 5-phosphate + D-Xylulose 5-phosphate. Reaction R01641 (Pmen_0458), as in step 3 of module M00007.
Step 12: D-Ribose 5-phosphate <=> D-Ribulose 5-phosphate. Reaction R01056 (Pmen_4223), as in step 5 of module M00007.
Step 13: From the product of step 11: D-Xylulose 5-phosphate <=> D-Ribulose 5-phosphate. Reaction R01529 (Pmen_3999), as in step 4 of module M00007.
Step 14: D-Ribulose 5-phosphate <=> D-Ribulose 1,5-bisphosphate. Reaction R01523. No gene is listed for this step.

## Pentose phosphate pathway (Pentose phosphate cycle) (module M00004, partly present)
Step 1: beta-D-Glucose 6-phosphate <=> D-Glucono-1,5-lactone 6-phosphate. Reaction R02736 (Pmen_3143, Pmen_4486), as in step 1 of module M00008. Alternatively: beta-D-Glucose 6-phosphate + NAD+ <=> D-Glucono-1,5-lactone 6-phosphate + NADH + H+ (R10907, EC 1.1.1.363). Catalysed by glucose-6-phosphate 1-dehydrogenase: Pmen_3143, Pmen_4486.
Step 2: D-Glucono-1,5-lactone 6-phosphate <=> 6-Phospho-D-gluconate. Reaction R02035 (Pmen_3142), as in step 2 of module M00008.
Step 3: 6-Phospho-D-gluconate <=> D-Ribulose 5-phosphate. Reaction R01528 or R10221. No gene is listed for this step.
Step 4: D-Ribulose 5-phosphate <=> D-Xylulose 5-phosphate. Reaction R01529 (Pmen_3999), as in step 4 of module M00007.
Step 5: From the product of step 3: D-Ribulose 5-phosphate <=> D-Ribose 5-phosphate. Reaction R01056 (Pmen_4223), as in step 5 of module M00007.
Step 6: D-Ribose 5-phosphate + D-Xylulose 5-phosphate <=> Sedoheptulose 7-phosphate + D-Glyceraldehyde 3-phosphate. Reaction R01641 (Pmen_0458), as in step 3 of module M00007.
Step 7: Sedoheptulose 7-phosphate + D-Glyceraldehyde 3-phosphate <=> D-Erythrose 4-phosphate + D-Fructose 6-phosphate. Reaction R08575 (Pmen_1931), as in step 2 of module M00007.
Step 8: D-Erythrose 4-phosphate + D-Xylulose 5-phosphate <=> D-Fructose 6-phosphate + D-Glyceraldehyde 3-phosphate. Reaction R01067 (Pmen_0458), as in step 1 of module M00007.
Step 9: D-Fructose 6-phosphate <=> alpha-D-Glucose 6-phosphate. alpha-D-Glucose 6-phosphate <=> D-Fructose 6-phosphate (R13199, EC 5.3.1.9). Catalysed by glucose-6-phosphate isomerase: Pmen_3594.
Step 10: alpha-D-Glucose 6-phosphate <=> beta-D-Glucose 6-phosphate (R02739, EC 5.1.3.15, 5.3.1.9). Catalysed by glucose-6-phosphate 1-epimerase: Pmen_0088; glucose-6-phosphate isomerase: Pmen_3594.

## Reductive citrate cycle (Arnon-Buchanan cycle) (module M00173, partly present)
Step 1: Acetyl-CoA <=> Pyruvate. Reaction R01196 or R10866. No gene is listed for this step.
Step 2: Pyruvate <=> Phosphoenolpyruvate. ATP + Pyruvate + H2O <=> AMP + Phosphoenolpyruvate + Orthophosphate (R00199, EC 2.7.9.2). Catalysed by pyruvate, water dikinase: Pmen_2085.
Step 3: Phosphoenolpyruvate <=> Oxaloacetate. Orthophosphate + Oxaloacetate <=> H2O + Phosphoenolpyruvate + CO2 (R00345, EC 4.1.1.31). Catalysed by phosphoenolpyruvate carboxylase: Pmen_3360.
Alternative to steps 2-3: Pyruvate <=> Oxaloacetate. ATP + Pyruvate + HCO3- <=> ADP + Orthophosphate + Oxaloacetate (R00344, EC 6.4.1.1). Catalysed by pyruvate carboxylase subunit A: Pmen_4479; pyruvate carboxylase subunit B: Pmen_4478.
Step 4: Oxaloacetate <=> (S)-Malate. Reaction R00342. No gene is listed for this step.
Step 5: (S)-Malate <=> Fumarate. Reaction R01082 (Pmen_3265, Pmen_1689), as in step 7 of module M00982.
Step 6: Fumarate <=> Succinate. Reaction R02164 (Pmen_2505, Pmen_2504, Pmen_2507, Pmen_2506), as in step 6 of module M00982.
Step 7: Succinate <=> Succinyl-CoA. ATP + Succinate + CoA <=> ADP + Orthophosphate + Succinyl-CoA (R00405, EC 6.2.1.5). Catalysed by succinyl-CoA synthetase alpha subunit: Pmen_2499; succinyl-CoA synthetase beta subunit: Pmen_2500.
Step 8: Succinyl-CoA <=> 2-Oxoglutarate. Reaction R01197. No gene is listed for this step.
Step 9: 2-Oxoglutarate <=> Isocitrate. Isocitrate + NADP+ <=> 2-Oxoglutarate + CO2 + NADPH + H+ (R00267, EC 1.1.1.42). Catalysed by isocitrate dehydrogenase: Pmen_2396, Pmen_2397.
Step 10: Isocitrate <=> cis-Aconitate. Isocitrate <=> cis-Aconitate + H2O (R01900, EC 4.2.1.3). Catalysed by aconitate hydratase: Pmen_1903; aconitate hydratase 2 / 2-methylisocitrate dehydratase: Pmen_2578.
Step 11: cis-Aconitate <=> Citrate. Citrate <=> cis-Aconitate + H2O (R01325, EC 4.2.1.3). Catalysed by aconitate hydratase: Pmen_1903; aconitate hydratase 2 / 2-methylisocitrate dehydratase: Pmen_2578.
Step 12: Citrate <=> (3S)-Citryl-CoA. Reaction R01322. No gene is listed for this step.
Step 13: (3S)-Citryl-CoA <=> Oxaloacetate + Acetyl-CoA. Reaction R00354. No gene is listed for this step.

## Lysine degradation, bacteria, L-lysine => glutarate => succinate/acetyl-CoA (module M00957, partly present)
Step 1: L-Lysine <=> 5-Aminopentanamide. Reaction R00449. No gene is listed for this step.
Step 2: 5-Aminopentanamide <=> 5-Aminopentanoate. Reaction R02273. No gene is listed for this step.
Step 3: 5-Aminopentanoate <=> 5-Oxopentanoate. 5-Aminopentanoate + 2-Oxoglutarate <=> 5-Oxopentanoate + L-Glutamate (R02274, EC 2.6.1.48). Catalysed by 5-aminovalerate/4-aminobutyrate aminotransferase: Pmen_0232.
Step 4: 5-Oxopentanoate <=> Glutarate. 5-Oxopentanoate + NAD+ + H2O <=> Glutarate + NADH + H+ (R02401, EC 1.2.1.20). Catalysed by succinate-semialdehyde dehydrogenase / glutarate-semialdehyde dehydrogenase: Pmen_0231, Pmen_3441.
Step 5: Glutarate + 2-Oxoglutarate <=> (S)-2-Hydroxyglutarate + Succinate. Reaction R12216. No gene is listed for this step.
Step 6: (S)-2-Hydroxyglutarate <=> 2-Oxoglutarate. Reaction R12217. No gene is listed for this step.
Step 7: From the product of step 4: Glutarate <=> Glutaryl-CoA. Glutarate + Succinyl-CoA <=> Glutaryl-CoA + Succinate (R13035, EC 2.8.3.-). Catalysed by glutaryl-CoA transferase: Pmen_4428.
Step 8: Glutaryl-CoA <=> Crotonoyl-CoA. Glutaryl-CoA + Electron-transferring flavoprotein <=> Crotonoyl-CoA + Reduced electron-transferring flavoprotein + CO2 (R02488, EC 1.3.8.6). Catalysed by glutaryl-CoA dehydrogenase: Pmen_4429.
Step 9: Crotonoyl-CoA <=> (S)-3-Hydroxybutanoyl-CoA. (S)-3-Hydroxybutanoyl-CoA <=> Crotonoyl-CoA + H2O (R03026, EC 4.2.1.17). Catalysed by 3-hydroxyacyl-CoA dehydrogenase / enoyl-CoA hydratase / 3-hydroxybutyryl-CoA epimerase: Pmen_2590; 3-hydroxyacyl-CoA dehydrogenase / enoyl-CoA hydratase / 3-hydroxybutyryl-CoA epimerase / enoyl-CoA isomerase: Pmen_1580.
Step 10: (S)-3-Hydroxybutanoyl-CoA <=> Acetoacetyl-CoA. (S)-3-Hydroxybutanoyl-CoA + NAD+ <=> Acetoacetyl-CoA + NADH + H+ (R01975, EC 1.1.1.35). Catalysed by 3-hydroxyacyl-CoA dehydrogenase / enoyl-CoA hydratase / 3-hydroxybutyryl-CoA epimerase: Pmen_2590; 3-hydroxyacyl-CoA dehydrogenase / enoyl-CoA hydratase / 3-hydroxybutyryl-CoA epimerase / enoyl-CoA isomerase: Pmen_1580.
Step 11: Acetoacetyl-CoA <=> Acetyl-CoA. 2 Acetyl-CoA <=> CoA + Acetoacetyl-CoA (R00238, EC 2.3.1.16, 2.3.1.9). Catalysed by acetyl-CoA C-acetyltransferase: Pmen_0745, Pmen_1138, Pmen_1725, Pmen_2036, Pmen_2591, Pmen_3597, Pmen_3662, Pmen_3820; acetyl-CoA acyltransferase: Pmen_1581, Pmen_3228.

## Formaldehyde assimilation, serine pathway (module M00346, partly present)
Step 1: Glycine <=> L-Serine. 5,10-Methylenetetrahydrofolate + Glycine + H2O <=> Tetrahydrofolate + L-Serine (R00945, EC 2.1.2.1). Catalysed by glycine hydroxymethyltransferase: Pmen_0759, Pmen_1344, Pmen_4132.
Step 2: L-Serine <=> Hydroxypyruvate. Reaction R00588. No gene is listed for this step.
Step 3: Hydroxypyruvate <=> D-Glycerate. D-Glycerate + NAD+ <=> Hydroxypyruvate + NADH + H+ (R01388, EC 1.1.1.29). Catalysed by glycerate dehydrogenase: Pmen_3664.
Step 4: D-Glycerate <=> 2-Phospho-D-glycerate. D-Glycerate + ATP <=> 2-Phospho-D-glycerate + ADP (R08572, EC 2.7.1.165). Catalysed by glycerate 2-kinase: Pmen_1439; glycerate 2-kinase: Pmen_2772.
Step 5: 2-Phospho-D-glycerate <=> Phosphoenolpyruvate. 2-Phospho-D-glycerate <=> Phosphoenolpyruvate + H2O (R00658, EC 4.2.1.11). Catalysed by enolase 1/2/3: Pmen_3033.
Step 6: Phosphoenolpyruvate <=> Oxaloacetate. Reaction R00345 (Pmen_3360), as in step 3 of module M00173.
Step 7: Oxaloacetate <=> (S)-Malate. Reaction R00342. No gene is listed for this step.
Step 8: (S)-Malate <=> L-Malyl-CoA. Reaction R01256. No gene is listed for this step.
Step 9: L-Malyl-CoA <=> Glyoxylate. Reaction R00473. No gene is listed for this step.
Step 10: Glyoxylate <=> Glycine. Reaction R00588. No gene is listed for this step.

## Ectoine biosynthesis, aspartate => ectoine (module M00033, partly present)
Step 1: L-Aspartate <=> 4-Phospho-L-aspartate. ATP + L-Aspartate <=> ADP + 4-Phospho-L-aspartate (R00480, EC 2.7.2.4). Catalysed by aspartate kinase: Pmen_2902.
Step 2: 4-Phospho-L-aspartate <=> L-Aspartate 4-semialdehyde. L-Aspartate 4-semialdehyde + Orthophosphate + NADP+ <=> 4-Phospho-L-aspartate + NADPH + H+ (R02291, EC 1.2.1.11). Catalysed by aspartate-semialdehyde dehydrogenase: Pmen_2720.
Step 3: L-Aspartate 4-semialdehyde <=> L-2,4-Diaminobutanoate. L-Glutamate + L-Aspartate 4-semialdehyde <=> 2-Oxoglutarate + L-2,4-Diaminobutanoate (R06977, EC 2.6.1.76). Catalysed by diaminobutyrate-2-oxoglutarate transaminase: Pmen_2868.
Step 4: L-2,4-Diaminobutanoate <=> N(gamma)-Acetyldiaminobutyrate. Reaction R06978. No gene is listed for this step.
Step 5: N(gamma)-Acetyldiaminobutyrate <=> Ectoine. Reaction R06979. No gene is listed for this step.

## Dimethylsulfoniopropionate (DMSP) degradation, demethylation pathway, DMSP => methanethiol (module M00990, partly present)
Step 1: S,S-Dimethyl-beta-propiothetin <=> 3-(Methylthio)propanoate. Reaction R10333. No gene is listed for this step.
Step 2: 3-(Methylthio)propanoate <=> 3-(Methylthio)propanoyl-CoA. ATP + 3-(Methylthio)propanoate + CoA <=> AMP + Diphosphate + 3-(Methylthio)propanoyl-CoA (R10820, EC 6.2.1.44). Catalysed by 3-(methylthio)propionyl---CoA ligase: Pmen_0437, Pmen_3817.
Step 3: 3-(Methylthio)propanoyl-CoA <=> 3-(Methylthio)acryloyl-CoA. 3-(Methylthio)propanoyl-CoA + Acceptor <=> 3-(Methylthio)acryloyl-CoA + Reduced acceptor (R11130, EC 1.3.99.41). Catalysed by 3-(methylsulfanyl)propanoyl-CoA dehydrogenase: Pmen_0380, Pmen_3819, Pmen_4079, Pmen_4081.
Step 4: 3-(Methylthio)acryloyl-CoA <=> Methanethiol + Acetaldehyde. Reaction R10936. No gene is listed for this step.

## Further reactions
Acetyl-CoA <=> Malonyl-CoA. ATP + Acetyl-CoA + HCO3- <=> ADP + Orthophosphate + Malonyl-CoA (R00742, EC 6.4.1.2). Catalysed by acetyl-CoA carboxylase, biotin carboxylase subunit: Pmen_0713; acetyl-CoA carboxylase carboxyl transferase subunit alpha: Pmen_3037; acetyl-CoA carboxylase carboxyl transferase subunit beta: Pmen_2715; acetyl-CoA carboxylase biotin carboxyl carrier protein: Pmen_0714.
3-Hydroxypropionyl-CoA <=> Propenoyl-CoA. 3-Hydroxypropionyl-CoA <=> Propenoyl-CoA + H2O (R03045, EC 4.2.1.17). Catalysed by 3-hydroxyacyl-CoA dehydrogenase / enoyl-CoA hydratase / 3-hydroxybutyryl-CoA epimerase: Pmen_2590; 3-hydroxyacyl-CoA dehydrogenase / enoyl-CoA hydratase / 3-hydroxybutyryl-CoA epimerase / enoyl-CoA isomerase: Pmen_1580.
Propenoyl-CoA <=> Propanoyl-CoA. Propanoyl-CoA + NADP+ <=> Propenoyl-CoA + NADPH + H+ (R00919, EC 1.3.1.-). Catalysed by acrylyl-CoA reductase (NADPH): Pmen_2529.
(R)-3-Hydroxybutanoyl-CoA <=> Crotonoyl-CoA. (R)-3-Hydroxybutanoyl-CoA <=> Crotonoyl-CoA + H2O (R03027, EC 4.2.1.55). Catalysed by 3-hydroxybutyryl-CoA dehydratase: Pmen_1493.
Oxaloacetate + Acetyl-CoA <=> Citrate. Citrate + CoA <=> Acetyl-CoA + H2O + Oxaloacetate (R00351, EC 2.3.3.1, 2.3.3.5). Catalysed by citrate synthase: Pmen_2508; 2-methylcitrate synthase: Pmen_2081.
Isocitrate <=> Oxalosuccinate. Isocitrate + NADP+ <=> Oxalosuccinate + NADPH + H+ (R01899, EC 1.1.1.42). Catalysed by isocitrate dehydrogenase: Pmen_2396, Pmen_2397.
Oxalosuccinate <=> 2-Oxoglutarate. Oxalosuccinate <=> 2-Oxoglutarate + CO2 (R00268, EC 1.1.1.42). Catalysed by isocitrate dehydrogenase: Pmen_2396, Pmen_2397.
2-Oxoglutarate <=> L-Glutamate. L-Glutamate + NADP+ + H2O <=> 2-Oxoglutarate + Ammonia + NADPH + H+ (R00248, EC 1.4.1.13, 1.4.1.4). Catalysed by glutamate dehydrogenase (NADP+): Pmen_1771; glutamate synthase (NADPH) large chain: Pmen_0550; glutamate synthase (NADPH) small chain: Pmen_0551.
5-Carboxy-2-pentenoyl-CoA <=> (3S)-3-Hydroxyadipyl-CoA. 5-Carboxy-2-pentenoyl-CoA + H2O <=> (3S)-3-Hydroxyadipyl-CoA (R06942, EC 4.2.1.17). Catalysed by 3-hydroxyacyl-CoA dehydrogenase / enoyl-CoA hydratase / 3-hydroxybutyryl-CoA epimerase: Pmen_2590; 3-hydroxyacyl-CoA dehydrogenase / enoyl-CoA hydratase / 3-hydroxybutyryl-CoA epimerase / enoyl-CoA isomerase: Pmen_1580.
(3S)-3-Hydroxyadipyl-CoA <=> 3-Oxoadipyl-CoA. (3S)-3-Hydroxyadipyl-CoA + NAD+ <=> 3-Oxoadipyl-CoA + NADH + H+ (R06941, EC 1.1.1.35). Catalysed by 3-hydroxyacyl-CoA dehydrogenase / enoyl-CoA hydratase / 3-hydroxybutyryl-CoA epimerase: Pmen_2590; 3-hydroxyacyl-CoA dehydrogenase / enoyl-CoA hydratase / 3-hydroxybutyryl-CoA epimerase / enoyl-CoA isomerase: Pmen_1580.
3-Oxoadipyl-CoA <=> Succinyl-CoA. Succinyl-CoA + Acetyl-CoA <=> CoA + 3-Oxoadipyl-CoA (R00829, EC 2.3.1.16). Catalysed by acetyl-CoA acyltransferase: Pmen_1581, Pmen_3228.
Acetate <=> Acetyl-CoA. ATP + Acetate + CoA <=> AMP + Diphosphate + Acetyl-CoA (R00235, EC 6.2.1.1). Catalysed by acetyl-CoA synthetase: Pmen_3109, Pmen_3595.
10-Formyltetrahydrofolate <=> 5,10-Methenyltetrahydrofolate. 5,10-Methenyltetrahydrofolate + H2O <=> 10-Formyltetrahydrofolate + H+ (R01655, EC 3.5.4.9). Catalysed by methylenetetrahydrofolate dehydrogenase (NADP+) / methenyltetrahydrofolate cyclohydrolase: Pmen_2048, Pmen_3458, Pmen_3471.
5,10-Methenyltetrahydrofolate <=> 5,10-Methylenetetrahydrofolate. 5,10-Methylenetetrahydrofolate + NADP+ <=> 5,10-Methenyltetrahydrofolate + NADPH (R01220, EC 1.5.1.5). Catalysed by methylenetetrahydrofolate dehydrogenase (NADP+) / methenyltetrahydrofolate cyclohydrolase: Pmen_2048, Pmen_3458, Pmen_3471.
5,10-Methylenetetrahydrofolate <=> 5-Methyltetrahydrofolate. 5-Methyltetrahydrofolate + NAD+ <=> 5,10-Methylenetetrahydrofolate + NADH + H+ (R07168, EC 1.5.1.54). Catalysed by methylenetetrahydrofolate reductase (NADH): Pmen_0448.
5-Carboxymethyl-2-hydroxymuconate <=> 5-Carboxy-2-oxohept-3-enedioate (R04379, EC 5.3.3.10). Catalysed by 5-carboxymethyl-2-hydroxymuconate isomerase: Pmen_1340.
3-Oxopropanoate <=> Acetyl-CoA. 3-Oxopropanoate + CoA + NAD+ <=> Acetyl-CoA + CO2 + NADH + H+ (R00705, EC 1.2.1.18, 1.2.1.27). Catalysed by malonate-semialdehyde dehydrogenase (acetylating) / methylmalonate-semialdehyde dehydrogenase: Pmen_0414, Pmen_1377, Pmen_3694, Pmen_4593.
3-Oxopropanoate <=> Acetyl-CoA. 3-Oxopropanoate + CoA + NADP+ <=> Acetyl-CoA + CO2 + NADPH + H+ (R00706, EC 1.2.1.18). Catalysed by malonate-semialdehyde dehydrogenase (acetylating) / methylmalonate-semialdehyde dehydrogenase: Pmen_0414, Pmen_1377, Pmen_3694, Pmen_4593.
Oxaloacetate <=> Phosphoenolpyruvate. ATP + Oxaloacetate <=> ADP + Phosphoenolpyruvate + CO2 (R00341, EC 4.1.1.49). Catalysed by phosphoenolpyruvate carboxykinase (ATP): Pmen_0368.
(S)-Malate <=> Pyruvate + CO2. (S)-Malate + NADP+ <=> Pyruvate + CO2 + NADPH + H+ (R00216, EC 1.1.1.40). Catalysed by malate dehydrogenase (oxaloacetate-decarboxylating)(NADP+): Pmen_0540.
2-Oxo-2,3-dihydrofuran-5-acetate <=> 3-Oxoadipate. 2-Oxo-2,3-dihydrofuran-5-acetate + H2O <=> 3-Oxoadipate (R02991, EC 3.1.1.24). Catalysed by 3-oxoadipate enol-lactonase: Pmen_1295.
Thiosulfate <=> Sulfate. Thiosulfate + 5 H2O + 8 Ferricytochrome c <=> 2 Sulfate + 8 Ferrocytochrome c + 10 H+ (R10151). Catalysed by sulfur-oxidizing protein SoxY: Pmen_1960.
Acetaldehyde <=> Acetate. Acetaldehyde + NAD+ + H2O <=> Acetate + NADH + H+ (R00710, EC 1.2.1.3). Catalysed by aldehyde dehydrogenase (NAD+): Pmen_0440.
Acetaldehyde <=> Acetate. Acetaldehyde + NADP+ + H2O <=> Acetate + NADPH + H+ (R00711, EC 1.2.1.-). Catalysed by aldehyde dehydrogenase: Pmen_1964.
Glycolate <=> Glyoxylate. Glycolate + Oxygen <=> Glyoxylate + Hydrogen peroxide (R00475, EC 1.1.3.15). Catalysed by glycolate dehydrogenase FAD-linked subunit: Pmen_0203; glycolate dehydrogenase FAD-binding subunit: Pmen_0202; glycolate dehydrogenase iron-sulfur subunit: Pmen_0201.
Glycolate <=> Glyoxylate. Glycolate + Acceptor <=> Glyoxylate + Reduced acceptor (R00476, EC 1.1.99.14). Catalysed by glycolate dehydrogenase FAD-linked subunit: Pmen_0203; glycolate dehydrogenase FAD-binding subunit: Pmen_0202; glycolate dehydrogenase iron-sulfur subunit: Pmen_0201.
Glycolate <=> Glyoxylate. Glycolate + NAD+ <=> Glyoxylate + NADH + H+ (R00717, EC 1.1.1.29). Catalysed by glycerate dehydrogenase: Pmen_3664.
Fumarate + Acetoacetate <=> 4-Fumarylacetoacetate. Acetoacetate + Fumarate <=> 4-Fumarylacetoacetate + H2O (R01364, EC 3.7.1.2). Catalysed by fumarylacetoacetate (FAA) hydrolase: Pmen_1698.
(S)-Malate <=> Glyoxylate. (S)-Malate + CoA <=> Acetyl-CoA + H2O + Glyoxylate (R00472, EC 2.3.3.9). Catalysed by malate synthase: Pmen_0199, Pmen_4096.
Pyruvate <=> Phosphoenolpyruvate. ATP + Pyruvate <=> ADP + Phosphoenolpyruvate (R00200, EC 2.7.1.40). Catalysed by pyruvate kinase: Pmen_2773, Pmen_3261.
Pyruvate <=> Acetyl-CoA. Pyruvate + CoA + NAD+ <=> Acetyl-CoA + CO2 + NADH + H+ (R00209, EC 1.2.1.104). Catalysed by pyruvate dehydrogenase E1 component: Pmen_0576; dihydrolipoyl dehydrogenase: Pmen_1104, Pmen_2501; pyruvate dehydrogenase E2 component (dihydrolipoyllysine-residue acetyltransferase): Pmen_0575.
Succinate semialdehyde <=> Succinate. Succinate semialdehyde + NAD+ + H2O <=> Succinate + NADH + H+ (R00713, EC 1.2.1.16). Catalysed by succinate-semialdehyde dehydrogenase / glutarate-semialdehyde dehydrogenase: Pmen_0231, Pmen_3441.
Succinate semialdehyde <=> Succinate. Succinate semialdehyde + NADP+ + H2O <=> Succinate + NADPH + H+ (R00714, EC 1.2.1.16, 1.2.1.79). Catalysed by succinate-semialdehyde dehydrogenase / glutarate-semialdehyde dehydrogenase: Pmen_0231, Pmen_3441.
L-Glutamate <=> L-Glutamine. 2 L-Glutamate + NADP+ <=> L-Glutamine + 2-Oxoglutarate + NADPH + H+ (R00114, EC 1.4.1.13). Catalysed by glutamate synthase (NADPH) large chain: Pmen_0550; glutamate synthase (NADPH) small chain: Pmen_0551.
L-Glutamate <=> 2-Oxoglutarate. L-Glutamate + NAD+ + H2O <=> 2-Oxoglutarate + Ammonia + NADH + H+ (R00243, EC 1.4.1.2). Catalysed by glutamate dehydrogenase: Pmen_2928.
2-Oxoglutarate <=> Succinyl-CoA. 2-Oxoglutarate + CoA + NAD+ <=> Succinyl-CoA + CO2 + NADH + H+ (R08549, EC 1.2.1.105). Catalysed by 2-oxoglutarate dehydrogenase E1 component: Pmen_2503; dihydrolipoyl dehydrogenase: Pmen_1104, Pmen_2501; 2-oxoglutarate dehydrogenase E2 component (dihydrolipoamide succinyltransferase): Pmen_2502.
4-Aminobutanoate <=> Succinate semialdehyde. 4-Aminobutanoate + 2-Oxoglutarate <=> Succinate semialdehyde + L-Glutamate (R01648, EC 2.6.1.19). Catalysed by 5-aminovalerate/4-aminobutyrate aminotransferase: Pmen_0232.
L-Glutamate <=> L-Glutamyl-tRNA(Glu). tRNA(Glu) + L-Glutamate + ATP <=> L-Glutamyl-tRNA(Glu) + Diphosphate + AMP (R05578, EC 6.1.1.17). Catalysed by glutamyl-tRNA synthetase: Pmen_2733.
L-Glutamyl-tRNA(Glu) <=> (S)-4-Amino-5-oxopentanoate. L-Glutamyl-tRNA(Glu) + NADPH + H+ <=> (S)-4-Amino-5-oxopentanoate + tRNA(Glu) + NADP+ (R04109, EC 1.2.1.70). Catalysed by glutamyl-tRNA reductase: Pmen_1059.
